Homo sapiens (RyanYip-Kat/scCompass): Ascorbate and Aldarate Metabolism
Organism: Homo sapiens
13 reactions and 13 genes.

- Glac c + 2 H2O + Nicotinamide adenine dinucleotide => D-Glucarate + 3 H+ + Nicotinamide adenine dinucleotide - reduced in the mitochondria. D-Glucuronolactone:NAD+ oxidoreductase, mitochondrial (EC 1.2.1.3), encoded by ALDH4A1 or ALDH4A1 or ALDH2 or ALDH1B1.
- Guln c + H+ <=> Gullac c + H2O in the endoplasmic reticulum. Gluconolactonase, endoplasmic reticulum (EC 3.1.1.17, 3.1.1.25), no gene assigned.
- Gullac c + Nicotinamide adenine dinucleotide phosphate <=> Glac c + H+ + Nicotinamide adenine dinucleotide phosphate - reduced in the cytosol. Glucuronolactone reductase (EC 1.1.1.20), no gene assigned.
- Glac c + 2 H2O + Nicotinamide adenine dinucleotide => D-Glucarate + 3 H+ + Nicotinamide adenine dinucleotide - reduced in the cytosol. D-Glucuronolactone:NAD+ oxidoreductase (EC 1.2.1.3), encoded by ALDH1A2 or ALDH1A1 or ALDH3A1 or ALDH3A2 or ALDH9A1 or ALDH1A3 or ALDH1A2 or ALDH1A2 or ALDH3B1 or ALDH3B2.
- D-Glucuronate + H+ <=> Glac c + H2O in the endoplasmic reticulum. Uronolactonase, endoplasmic reticulum (EC 3.1.1.19), no gene assigned.
- L-Ascorbate + 2 H+ + 2 Superoxide anion => Dhdascb c + 2 Hydrogen peroxide in the cytosol. Ascorbic acid oxidase, no gene assigned.
- Dhdascb c + H2O => 2,3-Dioxo-L-gulonate + H+ in the cytosol. L-Dehydroascorbate lactonohydrolase (EC 3.1.1.17), no gene assigned.
- 2,3-Dioxo-L-gulonate + H2O => CO2 + Lyxnt c in the cytosol. 2,3-dioxo-L-gulonate decarboxylase (L-lyxonate-forming) (EC 4.1.1.-), no gene assigned.
- 2,3-Dioxo-L-gulonate + H2O => CO2 + Xylnt c in the cytosol. 2,3-dioxo-L-gulonate decarboxylase (L-xylonate-forming) (EC 4.1.1.-), no gene assigned.
- 2,3-Dioxo-L-gulonate + Hydrogen peroxide => 2 H+ + Oxalate + Thrnt c in the cytosol. 2,3-dioxo-L-gulonate:hydrogen peroxide oxireductase, no gene assigned.
- 2,3-Dioxo-L-gulonate + H2O => Eryth c + H+ + Oxalate in the cytosol. 2,3-dioxo-L-gulonate:hydrogen peroxide oxireductase, no gene assigned.
- Dhdascb c + H+ + Nicotinamide adenine dinucleotide phosphate - reduced => L-Ascorbate + Nicotinamide adenine dinucleotide phosphate in the cytosol. Dehydroascorbate reductase, encoded by GLRX2 or GLRX or GLRX2.
- Dhdascb c + 2 Reduced glutathione => L-Ascorbate + Oxidized glutathione in the cytosol. Glutathione dehydrogenase (dehydroascorbate reductase) (EC 1.8.5.1), no gene assigned.

Genes: GLRX2, GLRX, ALDH1A2, ALDH1A1, ALDH3A1, ALDH3A2, ALDH9A1, ALDH1A3, ALDH3B1, ALDH3B2, ALDH4A1, ALDH2, ALDH1B1